S-adenosyl-L-methionine cycle I in Haemophilus parainfluenzae ATCC 33392
Subsystem of Generated by homology with MetaCyc database (JunGeng/Microbiota-D3), a genome-scale metabolic model of Haemophilus parainfluenzae ATCC 33392. It holds 3 reactions and 3 genes.

reaction | equation | compartment | EC | gene rule | PMID
ADENOSYLHOMOCYSTEINE-NUCLEOSIDASE-RXN: S-adenosylhomocysteine nucleosidase | S-adenosyl-L-homocysteine + H2O => adenine + S-ribosyl-L-homocysteine | system | 3.2.2.9 | I6H57_RS03225 [WP_005695911.1] | -
RIBOSYLHOMOCYSTEINASE-RXN: S-ribosylhomocysteine lyase | S-ribosyl-L-homocysteine => autoinducer 2 + L-homocysteine | system | 4.4.1.21 | luxS [WP_005694994.1] | -
HOMOCYSMET-RXN: cobalamin-independent homocysteine transmethylase;cobalamin-independent methionine synthase;5-methyltetrahydropteroyltriglutamate:homocysteine S-methyltransferase;homocysteine methyltransferase | 5-methyltetrahydropteroyl tri-L-glutamate + L-homocysteine <=> tetrahydropteroyl tri-L-glutamate + L-methionine | system | 2.1.1.14 | metE [WP_032822439.1] | -